Pathway: Phosphotransferase system (PTS) - Vibrio sp. STUT-A11
KEGG pathway vib02060
Organism: Vibrio sp. STUT-A11 (Prokaryotes > Bacteria > other Gammaproteobacteria > Vibrio)
The steps and any description are KEGG's general ones. This genome's genes are matched to them by orthology.
Only part of this genome's gene assignments is listed here.
Class: Environmental Information Processing > Membrane transport

Interactions and regulation (reference wiring, genes placed by orthology):
* Key: -> activation, -| inhibition, => induced expression, =| repressed expression, --- binding, -+- dissociation, ..> indirect effect, -/- lost interaction, ... state change.
* D-Glucose is linked to VspSTUT11_33350 [ptsG] (relation type not given)
* VspSTUT11_33350 [ptsG] is linked to D-Glucose 6-phosphate (relation type not given)
* N-Acetyl-D-galactosamine is linked to agaV (relation type not given)
* agaV is linked to N-Acetyl-D-galactosamine 6-phosphate (relation type not given)
* 2-O-(alpha-D-Mannosyl)-D-glycerate is linked to mngA (relation type not given)
* mngA is linked to 2-O-(6-Phospho-alpha-mannosyl)-D-glycerate (relation type not given)
* Cellobiose/Chitobiose is linked to the complex of ywbA + VspSTUT11_45760 [celA] (relation type not given)
* The complex of ywbA + VspSTUT11_45760 [celA] is linked to N,N'-Diacetylchitobiose 6'-phosphate/6-Phospho-beta-D-glucosyl-(1,4)-D-glucose (relation type not given)

Genes:
* agaV (VspSTUT11_23570): N-acetylgalactosamine PTS system EIIB component [K02745; EC 2.7.1.-]
* VspSTUT11_45760: PTS sugar transporter subunit IIB [K02760; EC 2.7.1.196, 2.7.1.205]
* ywbA (VspSTUT11_45820): cellobiose PTS system EIIC component [K02761]
* VspSTUT11_33350: PTS glucose transporter subunit IIBC [K02779; EC 2.7.1.199]
* mngA (VspSTUT11_13370): 2-O-A-mannosyl-D-glycerate PTS system EIIABC component [K11200; EC 2.7.1.195]
